One subsystem of blankName (saracardoso/Metabolic_Models), a genome-scale metabolic model of Homo sapiens: 53 reactions and 68 genes.

- CO2 + H2O -> carbonate in the extracellular. MAR05407 (EC 4.2.1.1), encoded by CA12 or CA2 or CA9 or CA14 or CA6 or CA1 or NAE1 or CA3 or CA4 or CA7 or CA5B or CA5A or CA8 or CA13. PMID 10938543, 11493685, 12713833, 12747791, 14640555, 17259996, 17504134, 17826101, 7011879, 7672338. Closed in the default model.
- carbonate -> H+ + HCO3- in the extracellular. MAR05409, no gene assigned. Closed in the default model.
- CO2 + H2O -> H+ + HCO3- in the cytosol. MAR03955 (EC 4.2.1.1), encoded by CA12 or CA2 or CA9 or CA14 or CA6 or CA1 or NAE1 or CA3 or CA4 or CA7 or CA5B or CA5A or CA8 or CA13. Closed in the default model.
- H+ + HCO3- -> carbonate in the cytosol. MAR08749, no gene assigned. Closed in the default model.
- 2 H2O2 -> 2 H2O + O2 in the peroxisome. MAR03984 (EC 1.11.1.6), encoded by CAT or ABTB2. PMID 12054464, 1657986.
- H2O2 + methanol -> formaldehyde + 2 H2O in the cytosol. MAR04201 (EC 1.11.1.6, 1.11.1.7), encoded by PRDX6 or EPX or CAT or PXDN or PXDNL or LPO. PMID 12054464. Closed in the default model.
- methanol + NAD+ -> formaldehyde + H+ + NADH in the cytosol. MAR04202 (EC 1.1.1.244), encoded by ADHFE1 or ADH6 or PTGR3 or ADH1A or ADH7 or ADH1B or ADH5 or ADH4 or ADH1C. Closed in the default model.
- NH4+ -> H+ + NH3 in the cytosol. MAR05127, no gene assigned. Closed in the default model.
- NH4+ -> H+ + NH3 in the extracellular. MAR05128, no gene assigned. Closed in the default model.
- H2O + triphosphate -> H+ + Pi + PPi in the cytosol. MAR05363 (EC 3.6.1.25), no gene assigned. PMID 11278456.
- CO2 + H2O -> carbonate in the cytosol. MAR05406 (EC 4.2.1.1), encoded by CA12 or CA2 or CA9 or CA14 or CA6 or CA1 or NAE1 or CA3 or CA4 or CA7 or CA5B or CA5A or CA8 or CA13. PMID 10938543, 11493685, 12713833, 12747791, 14640555, 17259996, 17504134, 17826101, 7011879, 7672338. Closed in the default model.
- H2O + PPi -> H+ + 2 Pi in the nucleus. MAR07794, encoded by LHPP or PPA2 or PRUNE1 or PPA1.
- H2O + triphosphate -> H+ + Pi + PPi in the mitochondria. MAR08617, no gene assigned.
- H+ + HCO3- -> carbonate in the mitochondria. MAR08750, no gene assigned. Closed in the default model.
- CO2 + H2O -> carbonate in the mitochondria. MAR08751 (EC 4.2.1.1), encoded by CA5B or CA5A. Closed in the default model.
- H2O2 + methanol -> formaldehyde + 2 H2O in the lysosome. MAR08752 (EC 1.11.1.7, 1.11.1.8, 1.11.2.2), encoded by MPO or TPO or PRDX6 or EPX or LPO. Closed in the default model.
- H+ + NADPH + ubiquinone -> NADP+ + ubiquinol in the cytosol. Thioredoxin (Ubiquinone 10) Reductase (NADPH) (EC 1.8.1.9), encoded by TXNRD1. PMID 12435734, 8577704, 8999974.
- H+ + NADH + ubiquinone -> NAD+ + ubiquinol in the cytosol. Thioredoxin (Ubiquinone 10) Reductase (NADH) (EC 1.8.1.9), encoded by TXNRD1. PMID 12435734, 8577704, 8999974.
- 2 ferrocytochrome B5 + 2 H+ + O2 + palmitoyl-CoA -> 2 ferricytochrome B5 + 2 H2O + palmitoleoyl-CoA in the cytosol. Steroyl Coenzyme A, Hydrogen-Donor:Oxygen Oxidoreductase Polyunsaturated Fatty Acid Biosynthesis (EC 1.14.19.1), encoded by SCD or SCD5. PMID 15907797, 17530838, 18286258. Closed in the default model.
- 2 ferrocytochrome B5 + 2 H+ + O2 + stearoyl-CoA -> 2 ferricytochrome B5 + 2 H2O + oleoyl-CoA in the cytosol. Steroyl Coenzyme A, Hydrogen-Donor:Oxygen Oxidoreductase Polyunsaturated Fatty Acid Biosynthesis (EC 1.14.19.1), encoded by SCD or SCD5. PMID 15907797, 17530838, 18286258. Closed in the default model.
- 3 H2O + 6-[(1S,2R)-1,2-dihydroxy-3-triphosphooxypropyl]-7,8-dihydropterin -> dihydroneopterin + 2 H+ + 3 Pi in the extracellular. 2-Amino-4-Hydroxy-6- (Erythro-1, 2, 3-Trihydroxypropyl) Dihydropteridine Triphosphate Phosphohydrolase (Alkaline Optimum) (EC 3.1.3.1), encoded by ALPL. PMID 1730777. Closed in the default model.
- H2O + NAD+ + 3,4-dihydroxymandelaldehyde -> 2 H+ + NADH + 3,4-dihydroxymandelate in the mitochondria. 3, 4-Dihydroxymandelaldehyde:NAD+ Oxidoreductase Tyrosine Metabolism (EC 1.2.1.5), encoded by ALDH3B1 or ALDH3A1 or ALDH3B2 or ALDH1A3. PMID 10424772, 11958479, 3466164. Closed in the default model.
- H2O + NADP+ + 3,4-dihydroxymandelaldehyde -> 2 H+ + NADPH + 3,4-dihydroxymandelate in the mitochondria. 3, 4-Dihydroxymandelaldehyde:NADP+ Oxidoreductase Tyrosine Metabolism (EC 1.2.1.5), encoded by ALDH3B1 or ALDH3A1 or ALDH3B2 or ALDH1A3. PMID 11790142, 12604221. Closed in the default model.
- H2O + NAD+ + 3-methoxy-4-hydroxyphenylacetaldehyde -> 2 H+ + NADH + homovanillate in the mitochondria. 3-Methoxy-4-Hydroxyphenylacetaldehyde:NAD+ Oxidoreductase Tyrosine Metabolism (EC 1.2.1.5), encoded by ALDH3B1 or ALDH3A1 or ALDH3B2 or ALDH1A3. PMID 17379813, 18621017. Closed in the default model.
- H2O + NADP+ + 3-methoxy-4-hydroxyphenylacetaldehyde -> 2 H+ + NADPH + homovanillate in the mitochondria. 3-Methoxy-4-Hydroxyphenylacetaldehyde:NADP+ Oxidoreductase Tyrosine Metabolism (EC 1.2.1.5), encoded by ALDH3B1 or ALDH3A1 or ALDH3B2 or ALDH1A3. PMID 1898068. Closed in the default model.
- H2O + NAD+ + 3-methoxy-4-hydroxyphenylglycolaldehyde -> 2 H+ + NADH + vanillylmandelate in the mitochondria. 3-Methoxy-4-Hydroxyphenylglycolaldehyde:NAD+ Oxidoreductase Tyrosine Metabolism (EC 1.2.1.5), encoded by ALDH3B1 or ALDH3A1 or ALDH3B2 or ALDH1A3. PMID 17379813, 18621017. Closed in the default model.
- H2O + NADP+ + 3-methoxy-4-hydroxyphenylglycolaldehyde -> 2 H+ + NADPH + vanillylmandelate in the mitochondria. 3-Methoxy-4-Hydroxyphenylglycolaldehyde:NADP+ Oxidoreductase Tyrosine Metabolism (EC 1.2.1.5), encoded by ALDH3B1 or ALDH3A1 or ALDH3B2 or ALDH1A3. PMID 17379813, 18621017. Closed in the default model.
- 4 H+ + uroporphyrinogen I <-> 4 CO2 + coproporphyrinogen I in the extracellular. Uroporphyrinogen I Carboxy-Lyase (EC 4.1.1.37), encoded by UROD. PMID 17360334.
- cholesterol + (2E)-hexadecenoyl-CoA -> cholesterol-ester-palmn + CoA in the endoplasmic reticulum. Sterol O-Acyltransferase (EC 2.3.1.26), encoded by SOAT1 or SOAT2. PMID 2760547, 7822296, 9242919.
- sn-glycerol-3-phosphate + (2E)-hexadecenoyl-CoA -> 1-acylglycerol-3P-palmn + CoA in the cytosol. Glycerol-3-Phosphate 1-O-Acyltransferase (EC 2.3.1.15), encoded by GPAT3 or GPAT4. PMID 12573444, 17170135, 17389595. Closed in the default model.
- H2O + GM1 -> galactose + GM2 in the extracellular. D-Galactosyl-N-Acetyl-D-Galactosaminyl- (N-Acetylneuraminyl)-D- Galactosyl-D-Glucosylceramide Galactohydrolase (EC 3.2.1.23), encoded by GLB1. PMID 12133002, 4475632, 5810070.
- butyryl-CoA + ubiquinone -> crotonyl-CoA + ubiquinol in the mitochondria. Acyl-CoA Oxidase (EC 1.3.3.6), encoded by ACOX3 or ACOX1. PMID 17603022, 1774065, 3597357, 6240978, 7876265.
- gamma-linolenoyl-CoA + 4 H+ + 2 malonyl-CoA + 2 NADPH + 2 O2 -> 4 CO2 + 2 CoA + dihomo-gamma-linolenoyl-CoA + 2 H2O + 2 NADP+ in the endoplasmic reticulum. Long-Chain-Acyl Coenzyme A Dehydrogenase (EC 2.3.1.86), no gene assigned. Closed in the default model.
- H+ + H2O2 + thiocyanate -> H2O + hypothiocyanite in the extracellular. Dihydrolipoyl Dehydrogenase (EC 1.8.1.4), encoded by LPO. PMID 11013238, 9665099. Closed in the default model.
- H2O + beta-casomorphin <-> isoleucine + beta-casomorphin (1-6) in the extracellular. RE0936E, encoded by ACE2. PMID 10969042, 11815627.
- H2O + neocasomorphin <-> isoleucine + neocasomorphin (1-5) in the extracellular. RE0937E (EC 3.1.6.2), encoded by ACE2. PMID 10969042, 11815627.
- H2O + apelin-13 <-> phenylalanine + apelin-(1-12) in the extracellular. RE0938E, encoded by ACE2. PMID 10969042, 11384769, 11815627.
- 3 H2O2 + 2 Cyanosulfurous Acid Anion -> 6 H+ + 2 H2O + 2 sulfite + 2 Cyanate in the extracellular. Peroxidase (EC 1.11.1.7), encoded by LPO. PMID 11013238.
- H2O + 2,3-cyclic-UMP <-> H+ + 3-UMP in the extracellular. 2',3'-Cyclic-Nucleotide 3'-Phosphodiesterase (EC 3.1.4.37), encoded by CNP. PMID 12225906.
- 2 H2O + kinetensin -> leucine + phenylalanine + kinetensin 1-7 in the extracellular. Chymase (EC 3.4.21.39), encoded by CMA1. PMID 1800960. Closed in the default model.
- H2O + kinetensin -> leucine + kinetensin 1-8 in the extracellular. Carboxypeptidase A (EC 3.4.17.1), encoded by CPA1 or CPA2 or CPA5 or CPA6. PMID 1800960. Closed in the default model.
- H2O + neuromedin N -> leucine + neuromedin N(1-4) in the extracellular. Carboxypeptidase A (EC 3.4.17.1), encoded by CPA1 or CPA2 or CPA5 or CPA6. PMID 1309362. Closed in the default model.
- H2O + N-acetyl-seryl-aspartyl-lysyl-proline -> N-acetyl-seryl-aspartate + lysyl-proline in the extracellular. Peptidyl-Dipeptidase A (EC 3.4.15.1), encoded by ACE2 or ACE. PMID 11244003. Closed in the default model.
- chloride + H+ + H2O2 <-> H2O + hypochlorite in the extracellular. Peroxidase (EC 1.11.1.7), encoded by LPO. PMID 10753880.
- H+ + nitrite + hypochlorite <-> H2O + nitryl-chloride in the extracellular. Peroxidase (EC 1.11.1.7), encoded by LPO. PMID 9450756.
- H2O + gamma-CEHC-glucuronide <-> H+ + glucuronate + gamma-carboxyethyl-hydroxychroman in the extracellular. Beta-Glucuronidase (EC 3.2.1.31), encoded by KL. PMID 10191290.
- H2O + alpha-CEHC-glucuronide -> H+ + glucuronate + 3-carboxy-alpha-chromanol in the extracellular. Beta-Glucuronidase (EC 3.2.1.31), encoded by KL. PMID 10191290, 10690708, 11087858, 11818531. Closed in the default model.
- PAPS + P-Cresol -> PAP + P-Cresol Sulfate in the cytosol. P-Cresol Sulfate Formation from P-Cresol, encoded by SULT1A1. PMID 19667173, 22306194.
- H+ + OAA -> CO2 + pyruvate in the cytosol. Oxaloacetate Decarboxylase, no gene assigned. Closed in the default model.
- de-Fuc form of PA6 (wo peptide linkage) [cytosol] -> de-Fuc form of PA6 (wo peptide linkage) [lysosome]. Transport of De-Fuc Form of Pa6, Lysosomal, no gene assigned. Closed in the default model.
- dADP + H2O + oxidized thioredoxin -> ADP + thioredoxin in the mitochondria. 2-Deoxyuridine 5-Diphosphate:Oxidized-Thioredoxin 2-Oxidoreductase (EC 1.17.4.1), encoded by (RRM2B and TXN2 and RRM1 and RRM2) or (RRM2B and TXN and RRM1 and RRM2). PMID 5553404, 5671058.
- NADP+ + thioredoxin -> H+ + NADPH + oxidized thioredoxin in the mitochondria. NADPH:Oxidized-Thioredoxin Oxidoreductase (EC 1.8.1.9), encoded by TXNRD2 or TXNRD1. PMID 5553404, 5671058.
- dGDP + H2O + oxidized thioredoxin -> GDP + thioredoxin in the mitochondria. 2-Deoxyuridine 5-Diphosphate:Oxidized-Thioredoxin 2-Oxidoreductase (EC 1.17.4.1), encoded by (RRM2B and TXN2 and RRM1 and RRM2) or (RRM2B and TXN and RRM1 and RRM2). PMID 5553404, 5671058.

Genes: CA12, CA2, CA9, CA14, CA6, CA1, NAE1, CA3, CA4, CA7, CA5B, CA5A, CA8, CA13, CAT, ABTB2, PRDX6, EPX, PXDN, PXDNL, LPO, ADHFE1, ADH6, PTGR3, ADH1A, ADH7, ADH1B, ADH5, ADH4, ADH1C, LHPP, PPA2, PRUNE1, PPA1, MPO, TPO, TXNRD1, SCD, SCD5, ALPL, ALDH3B1, ALDH3A1, ALDH3B2, ALDH1A3, UROD, SOAT1, SOAT2, GPAT3, GPAT4, GLB1, RRM2B, TXN2, RRM1, RRM2, TXN, TXNRD2, ACOX3, ACOX1, ACE2, CNP, CMA1, CPA1, CPA2, CPA5, CPA6, ACE, KL, SULT1A1

Subsystem: Miscellaneous